ST31246_grampos_2022gapclosed (jeremymchacon/comets_protocols): Aromatic Compound degradation
Organism: an organism or community that the file does not name
21 reactions and 19 genes.
The model file names no subsystems; reactions are grouped by the subsystem or pathway that their identifiers have in BiGG, VMH, KEGG or MetaCyc, so a group may be only a fragment of its pathway.

1. 3-hydroxypimeloyl-CoA dehydrogenase (3HOPCD), EC 1.1.1.35
   NAD+ + 3-Hydroxypimelyl-CoA <=> H+ + NADH + 3-Oxopimeloyl-CoA  (cytosol)
   Genes: G_ST2698409399 or ST2698409584

2. Oxopimelylcoa:glutarylcoa acyltransferase (OGCOAAT), EC 2.3.1.16
   CoA + 3-Oxopimeloyl-CoA <=> Acetyl-CoA + 5 H+ + Glutaryl-CoA  (cytosol)
   Genes: ST2698407812

3. Benzyl alcohol dehydrogenase (BZALDH), EC 1.1.1.90
   NAD+ + Benzyl alcohol <=> H+ + NADH + Benzaldehyde  (cytosol)
   Genes: G_ST2698408640 or ST2698409325

4. Benzaldehyde dehydrogenase (BZDH), EC 1.2.1.29
   H2O + NAD+ + Benzaldehyde => 2 H+ + NADH + Benzoate  (cytosol)
   Genes: G_ST2698412852 or ST2698415647

5. Benzoate CoA ligase (BCOALIG), EC 6.2.1.25
   ATP + CoA + 4 H+ + Benzoate => AMP + Diphosphate + Benzoyl-CoA  (cytosol)
   Genes: ST2698410010

6. BenzoylCoA reductase (Ech associated, periplasm) 6 protons (BCR6pp)
   6 H+ [periplasm] + Benzoyl-CoA [cytosol] + Ferredoxin (reduced form 4:2) [cytosol] <=> 4 H+ [cytosol] + Cyclohexa-1,5-dienecarbonyl-CoA [cytosol] + Ferredoxin (oxidized form 4:2) [cytosol]
   Genes: ST2698408763

7. Cyclohexa-1,5-dienecarbonyl-CoA hydro-lyase (CHDCCH), EC 4.2.1.100
   H2O + Cyclohexa-1,5-dienecarbonyl-CoA <=> 6-Hydroxycyclohex-1-ene-1-carboxyl-CoA  (cytosol)

8. 6-hydroxycyclohex-1-ene-1-carbonyl CoA dehydrogenase (HOCCD), EC 1.1.1.368
   NAD+ + 6-Hydroxycyclohex-1-ene-1-carboxyl-CoA <=> 5 H+ + NADH + 6-oxocyclohex-1-ene-1-carboxyl-CoA  (cytosol)

9. Benzoylsuccinyl-CoA thiolase (BSCT)
   CoA + 4 H+ + O-Succinylbenzoyl-CoA <=> Succinyl-CoA + Benzoyl-CoA  (cytosol)
   Genes: ST2698415200

10. Benzylsuccinate CoA-transferase (BZSCT), EC 2.8.3.15
   Succinyl-CoA + Benzylsuccinate <=> Succinate + Benzylsuccinyl-CoA  (cytosol)
   Genes: ST2698414459

11. Benzylsuccinyl-CoA dehydrogenase (BZSCD)
   FADH2 + E-Phenylitaconyl-CoA => FAD + Benzylsuccinyl-CoA  (cytosol)

12. Benzylsuccinate synthase (BZSS), EC 4.1.99.11
   Fumarate + Toluene <=> Benzylsuccinate  (cytosol)

13. P-cresol transport vis diffusion (extra-organism to periplasm) (CREStex)
   P-Cresol [periplasm] <=> P-Cresol [extracellular space]

14. 6-oxo-cyclohex-1-ene-carbonyl-CoA hydrolase (OCHCCH), EC 3.7.1.21
   3-Hydroxypimelyl-CoA => 4 H+ + 2 H2O + 6-oxocyclohex-1-ene-1-carboxyl-CoA  (cytosol)

15. P-cresol methylhydroxylase (membrane bound, enzyme) (PCMEH2pp)
   H2O + P-Cresol + 2 Periplasmic cytochromes c type oxidized => 2 H+ + 4-Hydroxy-benzyl alcohol + 2 Periplasmic cytochromes c type - reduced  (periplasm)
   Genes: ST2698409416

16. P-cresol methylhydroxylase / 4-hydroxybenzyl alcohol dehydrogenase(membrane bound, enzyme) (PCMEH3pp)
   Menaquinone 8 [cytosol] + 4-Hydroxy-benzyl alcohol [periplasm] => Menaquinol 8 [cytosol] + 4-Hydroxybenzaldehyde [periplasm]
   Genes: ST2698409416

17. Phenylitaconyl-CoA hydratase (PICH), EC 4.2.1.-
   H2O + E-Phenylitaconyl-CoA <=> (Hydroxymethylphenyl)succinyl-CoA  (cytosol)
   Genes: ST2698408877

18. 2-[hydroxy(phenyl)methyl]-succinyl-CoA dehydrogenase (HMPSCD)
   NAD+ + (Hydroxymethylphenyl)succinyl-CoA <=> H+ + NADH + O-Succinylbenzoyl-CoA  (cytosol)
   Genes: ST2698407849

19. VNDH 2 (VNDH_2), EC 1.2.1.64
   H2O + NAD+ + 4-Hydroxybenzaldehyde => 4-Hydroxybenzoate + 2 H+ + NADH  (cytosol)
   Genes: G_ST2698409434 or ST2698412852

20. 4-hydroxybenzoate--coenzyme A ligase (BCOALIG2), EC 6.2.1.27
   4-Hydroxybenzoate + ATP + CoA => AMP + Diphosphate + 4 hydroxybenoyl CoA  (cytosol)
   Genes: ST2698410010

21. 4-hydroxybenzoylCoA reducatse (4HBZR)
   6 H+ + 4 hydroxybenoyl CoA + Ferredoxin (reduced form 4:2) => H2O + Benzoyl-CoA + Ferredoxin (oxidized form 4:2)  (cytosol)
   Genes: G_ST2698409340 and ST2698409784 and ST2698413223